Oscillatoria-nigro-viridis (paromita98/RECONSTRUCTION-OF-GENOME-SCALE-METABOLIC-MODEL): L-Ndelta-acetylornithine biosynthesis
Organism: an organism or community that the file does not name
9 reactions and 4 genes.

reaction | equation | compartment | EC | gene rule | PMID
rxn00394_c0: L-Arginine amidinohydrolase | H2O + L-Arginine -> Urea + Ornithine | cytosol | 3.5.3.1 | - | -
rxn00467_c0: L-Ornithine:2-oxo-acid aminotransferase | 2-Oxoglutarate + Ornithine <-> L-Glutamate + L-Glutamate5-semialdehyde | cytosol | 2.6.1.13 | - | -
rxn00179_c0: ATP:L-glutamate 5-phosphotransferase | ATP + L-Glutamate <-> ADP + L-Glutamyl 5-phosphate | cytosol | 2.7.2.11 | NC_019729_1_932798_931707 | -
rxn02373_c0: L-glutamate-5-semialdehyde:NADP+ 5-oxidoreductase (phosphorylating) | H+ + NADPH + L-Glutamyl 5-phosphate -> Phosphate + NADP + L-Glutamate5-semialdehyde | cytosol | 1.2.1.41 | NC_019729_1_1738316_1739470 or NC_019729_1_6005033_6003804 | -
rxn02374_c0: L-glutamate 5-semialdehyde dehydratase (spontaneous) | L-Glutamate5-semialdehyde -> H2O + H+ + 1-Pyrroline-5-carboxylate | cytosol | - | - | -
rxn00468_c0: L-ornithine:2-oxoglutarate aminotransferase | 2-Oxoglutarate + Ornithine -> H2O + H+ + L-Glutamate + 3,4-Dihydro-2H-Pyrrole-2-carboxylate | cytosol | 2.6.1.13 | - | -
rxn02990_c0: (S)-4-Amino-5-oxopentanoate:NADP+ 5-oxidoreductase | NADPH + L-Glutamyl 1-phosphate -> Phosphate + NADP + L-Glutamate1-semialdehyde | cytosol | 1.2.1.41 | NC_019729_1_1738316_1739470 or NC_019729_1_6005033_6003804 | -
rxn03424_c0: L-erythro-4-Hydroxyglutamate:NAD+ oxidoreductase | 2 H+ + NADH + 4-Hydroxy-L-glutamate <-> H2O + NAD + L-4-Hydroxyglutamatesemialdehyde | cytosol | 1.2.1.88, 1.5.1.12 | NC_019729_1_976207_977715 | -
rxn13741_c0: proline oxidase | L-Proline + Ubiquinone-8 -> H+ + 1-Pyrroline-5-carboxylate + Ubiquinol-8 | cytosol | 1.5.1.2 | - | -

Genes: NC_019729_1_932798_931707, NC_019729_1_1738316_1739470, NC_019729_1_6005033_6003804, NC_019729_1_976207_977715